Inositol phosphate metabolism in Staphylococcus aureus subsp aureus CIG1835
Subsystem of AGORA2 Staphylococcus aureus subsp aureus CIG1835, a genome-scale metabolic model of Staphylococcus aureus subsp aureus CIG1835, version 2.01. It holds 3 reactions and 1 gene.

- Water + 1D-myo-inositol 1-phosphate(2-) → myo-inositol + hydrogenphosphate in the cytosol. Myo-Inositol 1-Phosphatase (EC 3.1.3.25), encoded by DH60_RS10000. Rhea 27673; KEGG R01185; MetaNetX MNXR101570.
- Water + 1D-myo-inositol 3-phosphate(2-) → myo-inositol + hydrogenphosphate in the cytosol. Myo-Inositol 3-Phosphatase (EC 3.1.3.25), encoded by DH60_RS10000. Rhea 30742; KEGG R01187; MetaNetX MNXR101574.
- Water + 1D-myo-inositol 4-phosphate(2-) → myo-inositol + hydrogenphosphate in the cytosol. Myo-Inositol 4-Phosphatase (EC 3.1.3.25), encoded by DH60_RS10000. Rhea 30738; KEGG R01186; MetaNetX MNXR101579.